AGORA2 Collinsella ihuae GD8: Terpenoid backbone biosynthesis
Organism: Collinsella ihuae GD8
14 reactions and 7 genes.

- Glyceraldehyde 3-phosphate + proton + Pyruvate -> Carbon dioxide + 1-deoxy-D-xylulose 5-phosphate in the cytosol. 1-deoxy-D-xylulose 5-phosphate synthase (EC 4.1.3.37), encoded by BN3789_RS00065.
- 1-deoxy-D-xylulose 5-phosphate + proton + Nicotinamide adenine dinucleotide phosphate - reduced <-> 2-C-methyl-D-erythritol 4-phosphate + Nicotinamide adenine dinucleotide phosphate in the cytosol. 1-deoxy-D-xylulose reductoisomerase, reversible (EC 1.1.1.267), encoded by BN3789_RS07075.
- 2-C-methyl-D-erythritol 4-phosphate + CTP + proton -> 4-(cytidine 5-diphospho)-2-C-methyl-D-erythritol + Diphosphate in the cytosol. 2-C-methyl-D-erythritol 4-phosphate cytidylyltransferase (EC 2.7.7.60), encoded by BN3789_RS03025.
- 4-(cytidine 5-diphospho)-2-C-methyl-D-erythritol + ATP -> 2-phospho-4-(cytidine 5-diphospho)-2-C-methyl-D-erythritol + ADP + proton in the cytosol. 4-(cytidine 5-diphospho)-2-C-methyl-D-erythritol kinase (EC 2.7.1.148), encoded by BN3789_RS03245.
- 2-phospho-4-(cytidine 5-diphospho)-2-C-methyl-D-erythritol -> 2-C-methyl-D-erythritol 2,4-cyclodiphosphate + CMP in the cytosol. 2-C-methyl-D-erythritol 2,4-cyclodiphosphate synthase (EC 4.6.1.12), encoded by BN3789_RS03015.
- 2-C-methyl-D-erythritol 2,4-cyclodiphosphate + Nicotinamide adenine dinucleotide - reduced -> 1-hydroxy-2-methyl-2-(E)-butenyl 4-diphosphate + Water + Nicotinamide adenine dinucleotide in the cytosol. 2C-methyl-D-erythritol 2,4 cyclodiphosphate dehydratase (EC 1.17.7.1), no gene assigned.
- 1-hydroxy-2-methyl-2-(E)-butenyl 4-diphosphate + proton + Nicotinamide adenine dinucleotide - reduced -> Dimethylallyl diphosphate + Water + Nicotinamide adenine dinucleotide in the cytosol. 1-hydroxy-2-methyl-2-(E)-butenyl 4-diphosphate reductase (dmpp) (EC 1.17.1.2), encoded by BN3789_RS06940.
- 1-hydroxy-2-methyl-2-(E)-butenyl 4-diphosphate + proton + Nicotinamide adenine dinucleotide phosphate - reduced -> Water + Isopentenyl diphosphate + Nicotinamide adenine dinucleotide phosphate in the cytosol. isopentenyl-diphosphateNAD(P)+ oxidoreductase (EC 1.17.1.2), encoded by BN3789_RS06940.
- 2-trans,6-trans,10-trans-geranylgeranyl diphosphate(3-) + Isopentenyl diphosphate -> all-trans-Pentaprenyl diphosphate + Diphosphate in the cytosol. geranylgeranyltranstransferase (EC 2.5.1.81), encoded by BN3789_RS05685.
- Isopentenyl diphosphate + all-trans-Pentaprenyl diphosphate -> all-trans-Hexaprenyl diphosphate + Diphosphate in the cytosol. trans-pentaprenyltranstransferase (EC 2.5.1.90), encoded by BN3789_RS05685.
- all-trans-Hexaprenyl diphosphate + Isopentenyl diphosphate -> all-trans-Heptaprenyl diphosphate + Diphosphate in the cytosol. trans-hexaprenyltranstransferase (EC 2.5.1.30), encoded by BN3789_RS05685.
- all-trans-Heptaprenyl diphosphate + Isopentenyl diphosphate -> all-trans-Octaprenyl diphosphate + Diphosphate in the cytosol. all-trans-Heptaprenyltransferase (EC 2.5.1.90), no gene assigned.
- 7 Isopentenyl diphosphate + trans,trans,cis-Geranylgeranyl diphosphate -> 7 Diphosphate + Undecaprenyl diphosphate in the cytosol. di-trans,poly-cis-Decaprenyl-diphosphate:isopentenyl-diphosphate (EC 2.5.1.31), no gene assigned.
- Farnesyl diphosphate + 4 Isopentenyl diphosphate -> all-trans-Heptaprenyl diphosphate + 4 Diphosphate in the cytosol. prenyl transferase (EC 2.5.1.30), encoded by BN3789_RS05685.